Cardiolipin Biosynthesis CL(i-12:0/a-21:0/i-14:0/i-15:0) (SMP0050566, PW051474)

Organism: Homo sapiens
Category: Disease

Reactions and transport:
1. NADH + Dihydroxyacetone phosphate + Hydrogen Ion => NAD + Glycerol 3-phosphate; catalysed by Glycerol-3-phosphate dehydrogenase [NAD(+)], cytoplasmic (GPD1)
2. Isododecanoyl-CoA + Glycerol 3-phosphate => Coenzyme A + LPA(i-12:0/0:0); catalysed by Glycerol-3-phosphate acyltransferase 1, mitochondrial (GPAM)
3. LPA(i-12:0/0:0) + Anteisoheneicosanoyl-CoA => Coenzyme A + PA(i-12:0/a-21:0); catalysed by 1-acyl-sn-glycerol-3-phosphate acyltransferase epsilon (AGPAT5)
4. Cytidine triphosphate + PA(i-12:0/a-21:0) => CDP-DG(i-12:0/a-21:0) + Pyrophosphate; catalysed by Phosphatidate cytidylyltransferase 2 (CDS2); EC 2.7.7.41
5. CDP-DG(i-12:0/a-21:0) + Glycerol 3-phosphate => Cytidine monophosphate + PGP(i-12:0/a-21:0); catalysed by CDP-diacylglycerol--glycerol-3-phosphate 3-phosphatidyltransferase, mitochondrial (PGS1); EC 2.7.8.5
6. Water + PGP(i-12:0/a-21:0) => Phosphate + PG(i-12:0/a-21:0); catalysed by Phosphatidylglycerophosphatase and protein-tyrosine phosphatase 1 (PTPMT1)
7. CDP-DG(i-14:0/i-15:0) + PG(i-12:0/a-21:0) => CL(i-12:0/a-21:0/i-14:0/i-15:0) + Cytidine monophosphate; catalysed by Cardiolipin synthase (CRLS1)

Linked pathways:
Glycolysis via Dihydroxyacetone phosphate

Proteins:
Phosphatidate cytidylyltransferase 2 (CDS2, O95674); Cardiolipin synthase (CRLS1, Q9UJA2); CDP-diacylglycerol--glycerol-3-phosphate 3-phosphatidyltransferase, mitochondrial (PGS1, Q32NB8); Glycerol-3-phosphate acyltransferase 1, mitochondrial (GPAM, Q9HCL2); Glycerol-3-phosphate dehydrogenase [NAD(+)], cytoplasmic (GPD1, P21695); Phosphatidylglycerophosphatase and protein-tyrosine phosphatase 1 (PTPMT1, Q8WUK0); 1-acyl-sn-glycerol-3-phosphate acyltransferase epsilon (AGPAT5, Q9NUQ2)

Metabolites:
Anteisoheneicosanoyl-CoA; CDP-DG(i-12:0/a-21:0); CDP-DG(i-14:0/i-15:0); CL(i-12:0/a-21:0/i-14:0/i-15:0); Coenzyme A; Cytidine monophosphate; Cytidine triphosphate; Dihydroxyacetone phosphate; Glycerol 3-phosphate; Hydrogen Ion; Isododecanoyl-CoA; LPA(i-12:0/0:0); NAD; NADH; PA(i-12:0/a-21:0); PG(i-12:0/a-21:0); PGP(i-12:0/a-21:0); Phosphate; Pyrophosphate; Water

Description:
Cardiolipin (CL) is an important component of the inner mitochondrial membrane where it constitutes about 20% of the total lipid composition. It is essential for the optimal function of numerous enzymes that are involved in mitochondrial energy metabolism. (Wikipedia) Cardiolipin biosynthesis occurs mainly in the mitochondria, but there also exists an alternative synthesis route for CDP-diacylglycerol that takes place in the endoplasmic reticulum. This second route may supplement this pathway. All membrane-localized enzymes are coloured dark green in the image. First, dihydroxyacetone phosphate (or glycerone phosphate) from glycolysis is used by the cytosolic enzyme glycerol-3-phosphate dehydrogenase [NAD(+)] to synthesize sn-glycerol 3-phosphate. Second, the mitochondrial outer membrane enzyme glycerol-3-phosphate acyltransferase esterifies an acyl-group to the sn-1 position of sn-glycerol 3-phosphate to form 1-acyl-sn-glycerol 3-phosphate (lysophosphatidic acid or LPA). Third, the enzyme 1-acyl-sn-glycerol-3-phosphate acyltransferase converts LPA into phosphatidic acid (PA or 1,2-diacyl-sn-glycerol 3-phosphate) by esterifying an acyl-group to the sn-2 position of the glycerol backbone. PA is then transferred to the inner mitochondrial membrane to continue cardiolipin synthesis. Fourth, magnesium-dependent phosphatidate cytidylyltransferase catalyzes the conversion of PA into CDP-diacylglycerol. Fifth, CDP-diacylglycerol--glycerol-3-phosphate 3-phosphatidyltransferase synthesizes phosphatidylglycerophosphate (PGP). Sixth, phosphatidylglycerophosphatase and protein-tyrosine phosphatase dephosphorylates PGP to form phosphatidylglycerol (PG). Last, cardiolipin synthase catalyzes the synthesis of cardiolipin by transferring a phosphatidyl group from a second CDP-diacylglycerol to PG. It requires a divalent metal cation cofactor. Newly synthesized cardiolipins undergo remodeling, a process carried out by the enzyme tafazzin. A mutated tafazzin gene disrupts this post-synthetic remodeling and causes Barth syndrome (BTHS), an X-linked human disease (PMID: 16973164). BTHS patients seem to lack acyl specificity and consequently, many potential cardiolipin species can exist (PMID: 16226238).

References:
PMID 16678169, PMID 21173190, PMID 22409430, PMID 18238778, PMID 16460752, PMID 24549054, PMID 7772607, PMID 14702039, PMID 17974005